PROTEIN DEGRADATION in an organism or community that the file does not name
Subsystem of R_reduced_model_CF_WT_P4_Bio143 (LewisLabUCSD/iCHO3K), a genome-scale metabolic model of an organism or community that the file does not name. It holds 17 reactions and 1 gene.

1. Lipoprotein Lipase (HMR_0014)
   ldl (low-density lipoprotein) => 680 chsterol c + 1515 cholesterol ester + ldl-remnant (low-density lipoprotein)  (extracellular space)
   Genes: Lpl

2. Formation of HDL (HDL_SYN)
   2 chsterol c + 2 phosphatidylcholine + triglyceride + apoa1 + apoc1 + apoc2 + apoc3 + apoe => hdl (high-density lipoprotein)  (extracellular space)

3. Degradation of HDL (HDL_DEG)
   h2o + hdl (high-density lipoprotein) => 2 chsterol c + 2 phosphatidylcholine + rtotal c + glycerol + r total 2 position + r total 3 position + apoa1 + apoc1 + apoc2 + apoc3 + apoe  (extracellular space)

4. Lipoprotein Lipase (HMR_0013)
   hdl (high-density lipoprotein) => 20 chsterol c + 160 cholesterol ester + hdl-remnant (high-density lipoprotein)  (extracellular space)
   Genes: Lpl

5. Protein Degradation (r1333)
   304 atp c10h12n5o13p3 + 304 h2o + albumin => 27 l-argininium(1+) + 36 l-aspartate(1-) + 17 l-asparagine + 20 l-glutamine + 62 l-glutamate(1-) + 63 l-alanine + 304 phosphate + 24 l-proline + 7 l-methionine + 16 l-histidine + 304 adp c10h12n5o10p2 + 28 l-serine + 13 glycine + 29 l-threonine + 35 l-cysteine + 9 l-isoleucine + 64 l-leucine + 60 l-lysinium(1+) + 35 l-phenylalanine + 2 l-tryptophan + 19 l-tyrosine + 43 l-valine  (cytosol)

6. Protein Degradation (r1335)
   211 atp c10h12n5o13p3 + 211 h2o + antichymotrypsin => 16 l-argininium(1+) + 25 l-aspartate(1-) + 19 l-asparagine + 17 l-glutamine + 29 l-glutamate(1-) + 34 l-alanine + 211 phosphate + 16 l-proline + 14 l-methionine + 9 l-histidine + 211 adp c10h12n5o10p2 + 30 l-serine + 16 glycine + 29 l-threonine + 3 l-cysteine + 20 l-isoleucine + 59 l-leucine + 26 l-lysinium(1+) + 25 l-phenylalanine + 3 l-tryptophan + 9 l-tyrosine + 24 l-valine  (cytosol)

7. Protein Degradation (r1337)
   209 atp c10h12n5o13p3 + 209 h2o + antitrypsin => 7 l-argininium(1+) + 24 l-aspartate(1-) + 19 l-asparagine + 18 l-glutamine + 32 l-glutamate(1-) + 26 l-alanine + 209 phosphate + 19 l-proline + 10 l-methionine + 13 l-histidine + 209 adp c10h12n5o10p2 + 25 l-serine + 24 glycine + 30 l-threonine + 3 l-cysteine + 20 l-isoleucine + 51 l-leucine + 34 l-lysinium(1+) + 27 l-phenylalanine + 3 l-tryptophan + 6 l-tyrosine + 27 l-valine  (cytosol)

8. Protein Degradation (r1341)
   2280 atp c10h12n5o13p3 + 2280 h2o + apob100 => 150 l-argininium(1+) + 233 l-aspartate(1-) + 247 l-asparagine + 230 l-glutamine + 298 l-glutamate(1-) + 275 l-alanine + 2280 phosphate + 171 l-proline + 79 l-methionine + 115 l-histidine + 2280 adp c10h12n5o10p2 + 392 l-serine + 207 glycine + 300 l-threonine + 25 l-cysteine + 285 l-isoleucine + 533 l-leucine + 357 l-lysinium(1+) + 224 l-phenylalanine + 37 l-tryptophan + 151 l-tyrosine + 252 l-valine  (cytosol)

9. Protein Degradation (r1343)
   41 atp c10h12n5o13p3 + 41 h2o + apoc1 => 4 l-argininium(1+) + 4 l-aspartate(1-) + l-asparagine + 3 l-glutamine + 8 l-glutamate(1-) + 5 l-alanine + 41 phosphate + 4 l-proline + 2 l-methionine + 41 adp c10h12n5o10p2 + 9 l-serine + 3 glycine + 3 l-threonine + 4 l-isoleucine + 12 l-leucine + 9 l-lysinium(1+) + 4 l-phenylalanine + l-tryptophan + 7 l-valine  (cytosol)

10. Protein Degradation (r1344)
   50 atp c10h12n5o13p3 + 50 h2o + apoc2 => 2 l-argininium(1+) + 4 l-aspartate(1-) + l-asparagine + 8 l-glutamine + 8 l-glutamate(1-) + 7 l-alanine + 50 phosphate + 5 l-proline + 3 l-methionine + 50 adp c10h12n5o10p2 + 9 l-serine + 5 glycine + 10 l-threonine + l-isoleucine + 15 l-leucine + 6 l-lysinium(1+) + 4 l-phenylalanine + l-tryptophan + 5 l-tyrosine + 7 l-valine  (cytosol)

11. Protein Degradation (r1345)
   49 atp c10h12n5o13p3 + 49 h2o + apoc3 => 4 l-argininium(1+) + 7 l-aspartate(1-) + 6 l-glutamine + 5 l-glutamate(1-) + 15 l-alanine + 49 phosphate + 3 l-proline + 3 l-methionine + l-histidine + 49 adp c10h12n5o10p2 + 12 l-serine + 3 glycine + 5 l-threonine + 11 l-leucine + 6 l-lysinium(1+) + 4 l-phenylalanine + 3 l-tryptophan + 2 l-tyrosine + 9 l-valine  (cytosol)

12. Protein Degradation (r1346)
   158 atp c10h12n5o13p3 + 158 h2o + apoe => 34 l-argininium(1+) + 11 l-aspartate(1-) + l-asparagine + 32 l-glutamine + 40 l-glutamate(1-) + 39 l-alanine + 158 phosphate + 8 l-proline + 8 l-methionine + 2 l-histidine + 158 adp c10h12n5o10p2 + 14 l-serine + 18 glycine + 12 l-threonine + 2 l-cysteine + 2 l-isoleucine + 41 l-leucine + 13 l-lysinium(1+) + 4 l-phenylalanine + 8 l-tryptophan + 4 l-tyrosine + 24 l-valine  (cytosol)

13. Protein Degradation (r1348)
   1337 atp c10h12n5o13p3 + 1337 h2o + fibrinogen => 134 l-argininium(1+) + 176 l-aspartate(1-) + 138 l-asparagine + 110 l-glutamine + 186 l-glutamate(1-) + 134 l-alanine + 1337 phosphate + 114 l-proline + 48 l-methionine + 62 l-histidine + 1337 adp c10h12n5o10p2 + 278 l-serine + 262 glycine + 182 l-threonine + 48 l-cysteine + 104 l-isoleucine + 166 l-leucine + 154 l-lysinium(1+) + 98 l-phenylalanine + 60 l-tryptophan + 98 l-tyrosine + 122 l-valine  (cytosol)

14. Protein Degradation (r1352)
   405 atp c10h12n5o13p3 + 405 h2o + plasminogen => 42 l-argininium(1+) + 36 l-aspartate(1-) + 40 l-asparagine + 31 l-glutamine + 56 l-glutamate(1-) + 37 l-alanine + 405 phosphate + 69 l-proline + 11 l-methionine + 24 l-histidine + 405 adp c10h12n5o10p2 + 56 l-serine + 62 glycine + 61 l-threonine + 48 l-cysteine + 22 l-isoleucine + 48 l-leucine + 49 l-lysinium(1+) + 21 l-phenylalanine + 19 l-tryptophan + 30 l-tyrosine + 48 l-valine  (cytosol)

15. Protein Degradation (r1354)
   311 atp c10h12n5o13p3 + 311 h2o + prothrombin => 44 l-argininium(1+) + 35 l-aspartate(1-) + 25 l-asparagine + 26 l-glutamine + 51 l-glutamate(1-) + 42 l-alanine + 311 phosphate + 33 l-proline + 9 l-methionine + 13 l-histidine + 311 adp c10h12n5o10p2 + 38 l-serine + 49 glycine + 36 l-threonine + 26 l-cysteine + 22 l-isoleucine + 51 l-leucine + 29 l-lysinium(1+) + 21 l-phenylalanine + 14 l-tryptophan + 21 l-tyrosine + 37 l-valine  (cytosol)

16. Protein Degradation (r1356)
   349 atp c10h12n5o13p3 + 349 h2o + apotransferin => 27 l-argininium(1+) + 45 l-aspartate(1-) + 34 l-asparagine + 17 l-glutamine + 42 l-glutamate(1-) + 61 l-alanine + 349 phosphate + 32 l-proline + 10 l-methionine + 19 l-histidine + 349 adp c10h12n5o10p2 + 41 l-serine + 52 glycine + 30 l-threonine + 40 l-cysteine + 15 l-isoleucine + 65 l-leucine + 58 l-lysinium(1+) + 28 l-phenylalanine + 8 l-tryptophan + 26 l-tyrosine + 48 l-valine  (cytosol)

17. Protein Degradation (r1359)
   43 h2o + 43 atp c10h12n5o13p3 + mitoapo-acp => 3 l-alanine + 3 glycine + l-asparagine + 13 l-aspartate(1-) + 9 l-glutamate(1-) + l-argininium(1+) + 5 l-proline + 43 adp c10h12n5o10p2 + 43 phosphate + 3 l-glutamine + 3 l-serine + l-threonine + l-cysteine + 5 l-methionine + 3 l-phenylalanine + 4 l-tyrosine + 8 l-isoleucine + 10 l-leucine + 7 l-lysinium(1+) + 6 l-valine + l-histidine  (mitochondrion)